phytyl diphosphate biosynthesis in an organism or community that the file does not name
Subsystem of model_Enovogranatense_leaf (Grupo-de-Diseno-de-Productos-y-Procesos/GEMs-E.-novogranatense), a genome-scale metabolic model of an organism or community that the file does not name. It holds 3 reactions and 1 gene.
The model file names no subsystems; reactions are grouped by the subsystem or pathway that their identifiers have in BiGG, VMH, KEGG or MetaCyc, so a group may be only a fragment of its pathway.

1. dihydrogeranylgeranyl-diphosphate:NADP+ oxidoreductase, EC 1.3.1.-
   NADPH + H+ + Geranylgeranyl diphosphate <-> NADP + Dihydrogeranylgeranyl diphosphate  (d0)
   Genes: KAJ8764245.1
   KEGG R08754; MetaNetX MNXR112253

2. tetrahydrogeranylgeranyl-diphosphate:NADP+ oxidoreductase, EC 1.3.1.-
   NADPH + H+ + Dihydrogeranylgeranyl diphosphate <-> NADP + Tetrahydrogeranylgeranyl diphosphate  (d0)
   Genes: KAJ8764245.1
   KEGG R08755; MetaNetX MNXR112254

3. phytyl-diphosphate:NADP+ oxidoreductase, EC 1.3.1.-
   NADPH + H+ + Tetrahydrogeranylgeranyl diphosphate <-> NADP + Phytyl diphosphate  (d0)
   Genes: KAJ8764245.1
   KEGG R08756; MetaNetX MNXR112255